AGORA2 Salmonella enterica subsp enterica serovar Agona str 58 E 08: Nucleotide salvage pathway
Organism: Salmonella enterica subsp enterica serovar Agona str 58 E 08
4 reactions and 6 genes.

- Adenine + 5-Phospho-alpha-D-ribose 1-diphosphate => AMP + Diphosphate in the cytosol. Adenine Phosphoribosyltransferase (EC 2.4.2.7, 2.4.2.8), encoded by WP_000127350.1 or SA58_RS10760.
- Guanine + 5-Phospho-alpha-D-ribose 1-diphosphate => GMP + Diphosphate in the cytosol. Guanine Phosphoribosyltransferase (EC 2.4.2.22, 2.4.2.7, 2.4.2.8), encoded by SA58_RS26740 or SA58_RS26540.
- Hypoxanthine + 5-Phospho-alpha-D-ribose 1-diphosphate => IMP + Diphosphate in the cytosol. Hypoxanthine Phosphoribosyltransferase (Hypoxanthine) (EC 2.4.2.8), encoded by SA58_RS26740.
- 5-Phospho-alpha-D-ribose 1-diphosphate + uracil => Diphosphate + UMP in the cytosol. uracil phosphoribosyltransferase (EC 2.4.2.9), encoded by (WP_000706208.1 or SA58_RS16370) and unknown gene.